One subsystem of Rickettsia prowazekii str. Madrid E (ModelSEED/ProjectNotebooks), a genome-scale metabolic model of Rickettsia prowazekii str. Madrid E: 31 reactions and 6 genes.
The model file names no subsystems; reactions are grouped by the subsystem or pathway that their identifiers have in BiGG, VMH, KEGG or MetaCyc, so a group may be only a fragment of its pathway.

reaction | equation | compartment | EC | gene rule | PMID
(3R)-3-Hydroxybutanoyl-[acyl-carrier-protein] hydro-lyase | (R)-3-Hydroxybutanoyl-[acyl-carrier protein] <-> H2O + But-2-enoyl-[acyl-carrier protein] | cytosol | 4.2.1.58 | peg_8 | -
Butyryl-[acyl-carrier protein]:malonyl-CoA | NADH + H+ + But-2-enoyl-[acyl-carrier protein] -> Butyryl-ACP + NAD | cytosol | 1.3.1.9, 2.3.1.86 | peg_352 | -
butyryl-[acyl-carrier protein]:malonyl-[acyl-carrier-protein] | Malonyl-acyl-carrierprotein- + Butyryl-ACP + H+ -> ACP + 3-Oxohexanoyl-[acp] + CO2 | cytosol | 2.3.1.179, 2.3.1.180, 2.3.1.41 | peg_727 and peg_720 | -
(3R)-3-Hydroxyhexanoyl-[acyl-carrier-protein]:NADP+ oxidoreductase | NADP + D-3-Hydroxyhexanoyl-[acp] <-> NADPH + 3-Oxohexanoyl-[acp] + H+ | cytosol | 1.1.1.100, 2.3.1.85, 2.3.1.86 | peg_718 | -
malonyl-ACP:[acyl-carrier-protein] transferase | ACP + Malonyl-CoA <-> Malonyl-acyl-carrierprotein- + CoA | cytosol | 2.3.1.39, 2.3.1.85, 2.3.1.86 | peg_692 | -
hexanoyl-[acyl-carrier protein]:malonyl-[acyl-carrier-protein] | Malonyl-acyl-carrierprotein- + Hexanoyl-ACP + H+ -> 3-oxooctanoyl-acp + ACP + CO2 | cytosol | 2.3.1.179, 2.3.1.180, 2.3.1.41 | peg_727 and peg_720 | -
(3R)-3-Hydroxyoctanoyl-[acyl-carrier-protein]:NADP+ oxidoreductase | (R)-3-Hydroxyoctanoyl-[acyl-carrier protein] + NADP <-> NADPH + 3-oxooctanoyl-acp + H+ | cytosol | 1.1.1.100, 2.3.1.85, 2.3.1.86 | peg_718 | -
acetyl-CoA:[acyl-carrier-protein] S-acetyltransferase | Acetyl-CoA + ACP <-> Acetyl-ACP + CoA | cytosol | 2.3.1.179, 2.3.1.180, 2.3.1.38 | peg_727 and peg_720 | -
Acyl-[acyl-carrier-protein]:malonyl-[acyl-carrier-protein] | Malonyl-acyl-carrierprotein- + Acetyl-ACP + H+ -> Acetoacetyl-ACP + ACP + CO2 | cytosol | 2.3.1.179, 2.3.1.180, 2.3.1.41 | peg_727 and peg_720 | -
(3R)-3-Hydroxybutanoyl-[acyl-carrier protein]:NADP+ oxidoreductase | (R)-3-Hydroxybutanoyl-[acyl-carrier protein] + NADP <-> NADPH + Acetoacetyl-ACP + H+ | cytosol | 1.1.1.100, 2.3.1.85, 2.3.1.86 | peg_718 | -
hexadecanoyl-ACP:[acyl-carrier-protein] transferase | CoA + hexadecanoyl-acp <-> ACP + Palmitoyl-CoA | cytosol | - | peg_692 | -
Octanoyl-[acyl-carrier protein]:malonyl-[acyl-carrier-protein] | Malonyl-acyl-carrierprotein- + H+ + Octanoyl-ACP -> ACP + 3-oxodecanoyl-acp + CO2 | cytosol | 2.3.1.179, 2.3.1.180, 2.3.1.41 | peg_727 and peg_720 | -
(3R)-3-Hydroxydecanoyl-[acyl-carrier-protein]:NADP+ oxidoreductase | (R)-3-Hydroxydecanoyl-[acyl-carrier protein] + NADP <-> NADPH + H+ + 3-oxodecanoyl-acp | cytosol | 1.1.1.100, 2.3.1.85, 2.3.1.86 | peg_718 | -
Tetradecanoyl-[acyl-carrier protein]:malonyl-[acyl-carrier-protein] | Malonyl-acyl-carrierprotein- + H+ + Myristoyl-ACP -> ACP + 3-oxohexadecanoyl-acp + CO2 | cytosol | 2.3.1.179, 2.3.1.180, 2.3.1.41 | peg_727 and peg_720 | -
(3R)-3-Hydroxypalmitoyl-[acyl-carrier-protein]:NADP+ oxidoreductase | NADP + R-3-hydroxypalmitoyl-acyl-carrierprotein- <-> NADPH + 3-oxohexadecanoyl-acp + H+ | cytosol | 1.1.1.100, 2.3.1.85, 2.3.1.86 | peg_718 | -
dodecanoyl-[acyl-carrier-protein]:malonyl-[acyl-carrier-protein] | Malonyl-acyl-carrierprotein- + H+ + Dodecanoyl-ACP -> ACP + 3-oxotetradecanoyl-acp + CO2 | cytosol | 2.3.1.179, 2.3.1.180, 2.3.1.41 | peg_727 and peg_720 | -
(3R)-3-Hydroxytetradecanoyl-[acyl-carrier-protein]:NADP+ | HMA + NADP <-> NADPH + 3-oxotetradecanoyl-acp + H+ | cytosol | 1.1.1.100, 2.3.1.85, 2.3.1.86 | peg_718 | -
Decanoyl-[acyl-carrier protein]:malonyl-[acyl-carrier-protein] | Malonyl-acyl-carrierprotein- + Decanoyl-ACP + H+ -> 3-oxododecanoyl-acp + ACP + CO2 | cytosol | 2.3.1.179, 2.3.1.180, 2.3.1.41 | peg_727 and peg_720 | -
(3R)-3-Hydroxydodecanoyl-[acyl-carrier-protein]:NADP+ oxidoreductase | D-3-Hydroxydodecanoyl-[acp] + NADP <-> 3-oxododecanoyl-acp + NADPH + H+ | cytosol | 1.1.1.100, 2.3.1.85, 2.3.1.86 | peg_718 | -
(3R)-3-Hydroxybutanoyl-[acyl-carrier-protein] hydro-lyase | D-3-Hydroxydodecanoyl-[acp] <-> (2E)-Dodecenoyl-[acp] + H2O | cytosol | 2.3.1.85, 2.3.1.86, 4.2.1.58 | peg_8 | -
Dodecanoyl-[acyl-carrier protein]:malonyl-CoA | NADH + (2E)-Dodecenoyl-[acp] + H+ -> NAD + Dodecanoyl-ACP | cytosol | 1.3.1.9, 2.3.1.86 | peg_352 | -
(3R)-3-Hydroxypalmitoyl-[acyl-carrier-protein] hydro-lyase | R-3-hydroxypalmitoyl-acyl-carrierprotein- <-> (2E)-Hexadecenoyl-[acp] + H2O | cytosol | 2.3.1.85, 2.3.1.86, 4.2.1.61 | peg_8 | -
Hexadecanoyl-[acyl-carrier protein]:malonyl-CoA | (2E)-Hexadecenoyl-[acp] + NADH + H+ -> NAD + hexadecanoyl-acp | cytosol | 1.3.1.9, 2.3.1.86 | peg_352 | -
(3R)-3-Hydroxybutanoyl-[acyl-carrier-protein] hydro-lyase | (R)-3-Hydroxydecanoyl-[acyl-carrier protein] <-> (2E)-Decenoyl-[acp] + H2O | cytosol | 2.3.1.85, 2.3.1.86, 4.2.1.58 | peg_8 | -
Decanoyl-[acyl-carrier protein]:malonyl-CoA | (2E)-Decenoyl-[acp] + NADH + H+ -> Decanoyl-ACP + NAD | cytosol | 1.3.1.9, 2.3.1.86 | peg_352 | -
(3R)-3-Hydroxybutanoyl-[acyl-carrier-protein] hydro-lyase | (R)-3-Hydroxyoctanoyl-[acyl-carrier protein] <-> H2O + (2E)-Octenoyl-[acp] | cytosol | 2.3.1.85, 2.3.1.86, 4.2.1.58 | peg_8 | -
Octanoyl-[acyl-carrier protein]:malonyl-CoA | NADH + H+ + (2E)-Octenoyl-[acp] -> NAD + Octanoyl-ACP | cytosol | 1.3.1.9, 2.3.1.86 | peg_352 | -
(3R)-3-Hydroxybutanoyl-[acyl-carrier-protein] hydro-lyase | D-3-Hydroxyhexanoyl-[acp] <-> (2E)-Hexenoyl-[acp] + H2O | cytosol | 2.3.1.85, 2.3.1.86, 4.2.1.58 | peg_8 | -
Hexanoyl-[acyl-carrier protein]:malonyl-CoA | NADH + (2E)-Hexenoyl-[acp] + H+ -> Hexanoyl-ACP + NAD | cytosol | 1.3.1.9, 2.3.1.86 | peg_352 | -
(3R)-3-Hydroxypalmitoyl-[acyl-carrier-protein] hydro-lyase | HMA <-> H2O + (2E)-Tetradecenoyl-[acp] | cytosol | 2.3.1.85, 2.3.1.86, 4.2.1.59 | peg_8 | -
Tetradecanoyl-[acyl-carrier protein]:malonyl-CoA | NADH + H+ + (2E)-Tetradecenoyl-[acp] -> NAD + Myristoyl-ACP | cytosol | 1.3.1.9, 2.3.1.86 | peg_352 | -

Genes: peg_727, peg_720, peg_352, peg_8, peg_718, peg_692

Subsystem: Fatty acid biosynthesis